Path2Models BMID000000141099: Glycine, serine and threonine metabolism
Organism: Geobacillus sp. (strain WCH70)
29 reactions and 57 genes.
The model assigns no subsystems; reactions are grouped by the KEGG pathway of their KEGG reaction, so a group may be only a fragment of its pathway. Arrows are two-way because the pipeline did not curate directions.

- ATP + L-aspartate(1-) <=> 4-phosphonato-L-aspartic acid(2-) + ADP in the intracellular. ATP:L-aspartate 4-phosphotransferase (EC 2.7.2.4), encoded by GWCH70_1169 or GWCH70_2609 or GWCH70_3141 or MetaCyc_GH2C_1253_MONOMER or MetaCyc_GH2C_2705_MONOMER or MetaCyc_GH2C_3256_MONOMER.
- H(+) + 4-phosphonato-L-aspartic acid(2-) + NADPH <=> L-aspartate 4-semialdehyde + NADP(+) + phosphate in the intracellular. L-Aspartate-4-semialdehyde:NADP+ oxidoreductase (phosphorylating) (EC 1.2.1.11), encoded by GWCH70_1168 or MetaCyc_GH2C_1252_MONOMER.
- H(+) + NADH(2-) + L-aspartate 4-semialdehyde <=> L-homoserine zwitterion + NAD(+) in the intracellular. L-Homoserine:NAD+ oxidoreductase (EC 1.1.1.3), encoded by GWCH70_2896.
- H(+) + O-phosphonato-L-homoserine(2-) + ADP <=> ATP + L-homoserine zwitterion in the intracellular. ATP:L-homoserine O-phosphotransferase (EC 2.7.1.39), encoded by GWCH70_2894 or MetaCyc_GH2C_3007_MONOMER.
- H(+) + L-aspartate 4-semialdehyde + NADPH <=> L-homoserine zwitterion + NADP(+) in the intracellular. L-homoserine:NADP+ oxidoreductase (EC 1.1.1.3), encoded by GWCH70_2896 or MetaCyc_GH2C_3009_MONOMER.
- H(+) + 3-hydroxypyruvate + NADPH <=> D-glycerate + NADP(+) in the intracellular. D-Glycerate:NADP+ 2-oxidoreductase (EC 1.1.1.79, 1.1.1.81, 1.1.1.92), encoded by GWCH70_2897.
- H(+) + 3-phospho-D-glycerate + ADP <=> D-glycerate + ATP in the intracellular. ATP:(R)-glycerate 3-phosphotransferase (EC 2.7.1.31), encoded by GWCH70_3398 or MetaCyc_GH2C_3512_MONOMER.
- H(+) + NADH(2-) + 3-hydroxypyruvate <=> D-glycerate + NAD(+) in the intracellular. D-Glycerate:NAD+ 2-oxidoreductase (EC 1.1.1.26, 1.1.1.29, 1.1.1.79, 1.1.1.81), encoded by GWCH70_2897.
- H(+) + NADH(2-) + 3-phospho-hydroxypyruvate <=> 3-phospho-D-glycerate + NAD(+) in the intracellular. 3-Phospho-D-glycerate:NAD+ 2-oxidoreductase (EC 1.1.1.95), encoded by GWCH70_2197 or MetaCyc_GH2C_2292_MONOMER.
- 3-phospho-D-glycerate <=> 2-phospho-D-glycerate in the intracellular. 2-Phospho-D-glycerate 2,3-phosphomutase (EC 5.4.2.1, 5.4.2.4), encoded by GWCH70_1975 or GWCH70_1977 or GWCH70_2959 or MetaCyc_GH2C_2060_MONOMER or MetaCyc_GH2C_2062_MONOMER or MetaCyc_GH2C_2300_MONOMER or MetaCyc_GH2C_3072_MONOMER.
- H(+) + NADH(2-) + lipoylprotein <=> dihydrolipoylprotein + NAD(+) in the intracellular. dihydrolipoylprotein:NAD+ oxidoreductase (EC 1.8.1.4), encoded by GWCH70_0955 or GWCH70_2306.
- NH4(+) + dihydrolipoylprotein + (6R)-5,10-methylenetetrahydrofolate <=> (6S)-5,6,7,8-tetrahydrofolate + S(8)-aminomethyldihydrolipoylprotein in the intracellular. S-aminomethyldihydrolipoylprotein:(6S)-tetrahydrofolate aminomethyltransferase (ammonia-forming) (EC 2.1.2.10), encoded by GWCH70_2361 or GWCH70_3313.
- CO(2) + S(8)-aminomethyldihydrolipoylprotein <=> glycine + lipoylprotein in the intracellular. glycine:lipoylprotein oxidoreductase (decarboxylating and acceptor-aminomethylating) (EC 1.4.4.2), encoded by GWCH70_2359 or GWCH70_2360.
- (6R)-5,10-methylenetetrahydrofolate + H2O + glycine <=> L-serine + (6S)-5,6,7,8-tetrahydrofolate in the intracellular. 5,10-Methylenetetrahydrofolate:glycine hydroxymethyltransferase (EC 2.1.2.1), encoded by GWCH70_3313 or GWCH70_2361 or MetaCyc_GH2C_3427_MONOMER.
- NH4(+) + pyruvate <=> L-serine in the intracellular. L-serine ammonia-lyase (EC 4.2.1.13, 4.3.1.15, 4.3.1.17, 4.3.1.19), encoded by GWCH70_1075 or GWCH70_1076 or GWCH70_1584 or GWCH70_1852 or MetaCyc_GH2C_1159_MONOMER or MetaCyc_GH2C_1160_MONOMER.
- H(+) + CMP + 3-sn-phosphatidyl-L-serine <=> a CDP-diacylglycerol + L-serine in the intracellular. CDP-diacylglycerol:L-serine 3-phosphatidyltransferase (EC 2.7.8.8), encoded by GWCH70_2463 or MetaCyc_GH2C_2558_MONOMER.
- H2O + D-glyceraldehyde 3-phosphate + L-tryptophan zwitterion <=> L-serine + (1S,2R)-1-C-(indol-3-yl)glycerol 3-phosphate(2-) in the intracellular. L-serine hydro-lyase [adding 1-C-(indol-3-yl)glycerol 3-phosphate; L-tryptophan and glyceraldehyde-3-phosphate-forming] (EC 4.2.1.20), encoded by GWCH70_1440 or GWCH70_2138 or GWCH70_2139 or MetaCyc_GH2C_1524_MONOMER or MetaCyc_GH2C_2234_MONOMER or MetaCyc_GH2C_2233_MONOMER.
- L-serine + glyoxylate <=> glycine + 3-hydroxypyruvate in the intracellular. L-Serine:glyoxylate aminotransferase (EC 2.6.1.45), encoded by GWCH70_3313.
- H2O + sarcosine + dioxygen <=> hydrogen peroxide + glycine + formaldehyde in the intracellular. sarcosine:oxygen oxidoreductase (demethylating) (EC 1.5.3.1), no gene assigned.
- H2O + O-phospho-L-serine <=> L-serine + phosphate in the intracellular. O-phospho-L-serine phosphohydrolase (EC 3.1.3.2, 3.1.3.26, 3.1.3.3, 3.1.3.8), no gene assigned.
- H2O + L-cystathionine dizwitterion <=> homocysteine zwitterion + L-serine in the intracellular. L-serine hydro-lyase (adding homocysteine; L-cystathionine-forming) (EC 4.2.1.22), encoded by MetaCyc_GH2C_81_MONOMER or MetaCyc_GH2C_2007_MONOMER.
- homocysteine zwitterion + betaine <=> N,N-dimethylglycine zwitterion + L-methionine zwitterion in the intracellular. Trimethylaminoacetate:L-homosysteine S-methyltransferase (EC 2.1.1.5), encoded by GWCH70_0707 or GWCH70_0708.
- 2 H(+) + NADH(2-) + L-2-amino-3-oxobutanoate <=> L-threonine zwitterion + NAD(+) in the intracellular. L-threonine:NAD+ oxidoreductase (EC 1.1.1.103), encoded by MetaCyc_GH2C_414_MONOMER.
- NH4(+) + 2-oxobutanoate <=> L-threonine zwitterion in the intracellular. L-threonine ammonia-lyase (2-oxobutanoate-forming) (EC 4.3.1.19), encoded by GWCH70_1584 or GWCH70_1852 or MetaCyc_GH2C_1669_MONOMER or MetaCyc_GH2C_1937_MONOMER.
- O-phosphonato-L-homoserine(2-) + H2O <=> L-threonine zwitterion + phosphate in the intracellular. O-phospho-L-homoserine phosphate-lyase (adding water;L-threonine-forming) (EC 4.2.3.1, 4.2.99.2), encoded by GWCH70_2895 or MetaCyc_GH2C_3008_MONOMER.
- 2-oxoglutarate + O-phospho-L-serine <=> 3-phospho-hydroxypyruvate + L-glutamate in the intracellular. 3-Phosphoserine:2-oxoglutarate aminotransferase (EC 2.6.1.52), encoded by GWCH70_0638 or MetaCyc_GH2C_723_MONOMER.
- H2O + creatine zwitterion <=> urea + sarcosine in the intracellular. Creatine amidinohydrolase (EC 3.5.3.3), encoded by MetaCyc_GH2C_2435_MONOMER.
- H2O + L-cystathionine dizwitterion <=> NH4(+) + 2-oxobutanoate + L-cysteine zwitterion in the intracellular. L-cystathionine cysteine-lyase (deaminating; 2-oxobutanoate-forming) (EC 4.4.1.1), encoded by MetaCyc_GH2C_81_MONOMER.
- NH4(+) + hydrogen peroxide + methylglyoxal <=> ammonioacetone + H2O + dioxygen in the intracellular. aminoacetone:oxygen oxidoreductase(deaminating) (EC 1.4.3.21, 1.4.3.4), no gene assigned.